Aminobenzoate degradation - Helicobacter pylori BM012S
KEGG pathway hez00627
Organism: Helicobacter pylori BM012S (Prokaryotes > Bacteria > Campylobacterota > Helicobacter)
Derived from the reference map by orthology, which does not show that the pathway is active here.
Class: Metabolism > Xenobiotics biodegradation and metabolism

Reactions:
  Phenol => 4-Hydroxybenzoate. 4-Hydroxybenzoate <=> Phenol + CO2 (R01238, EC 4.1.1.61). Catalysed by flavin prenyltransferase: U064_1502.
  Benzamide => Benzoate. Benzamide + H2O <=> Benzoate + Ammonia (R05590, EC 3.5.1.4). Catalysed by amidase: U064_0635.
